One subsystem of filtered-Reactions.tbl (DriesClose/Validation-PaRMMoSaHN), a genome-scale metabolic model of an organism or community that the file does not name: 4 reactions and 3 genes.

reaction | equation | compartment | EC | gene rule | PMID
L-methionine methanethiol-lyase (deaminating;2-oxobutanoate-forming) | H2O + L-Methionine => NH3 + MTTL + 2-Oxobutyrate | cytosol | 4.4.1.11 | KDHFCO_00490 or KDHFCO_09215 or KDHFCO_11355 | -
Selenomethionine methanethiol-lyase (deaminating) | H2O + Selenomethionine <=> NH3 + 2-Oxobutyrate + Methaneselenol | cytosol | 4.4.1.1, 4.2.1.15 | KDHFCO_00490 or KDHFCO_09215 or KDHFCO_11355 | -
L-methionine methanethiol-lyase | L-Methionine <=> MTTL + 2-Aminobut-2-enoate | cytosol | 4.4.1.11 | KDHFCO_00490 or KDHFCO_09215 or KDHFCO_11355 | -
2-Aminobut-2-enoate aminohydrolase (spontaneous) | H2O + 2-Aminobut-2-enoate => NH3 + 2-Oxobutyrate | cytosol | 4.4.1.1, 4.2.1.15 | KDHFCO_00490 or KDHFCO_09215 or KDHFCO_11355 | -

Subsystem: seleno-amino acid detoxification and volatilization III